Brevundimonas-naejangsanensis (paromita98/RECONSTRUCTION-OF-GENOME-SCALE-METABOLIC-MODEL): NAD biosynthesis from 2-amino-3-carboxymuconate semialdehyde
Organism: Brevundimonas naejangsanensis
5 reactions.

- ATP + Nicotinamide ribonucleotide <-> PPi + NAD in the cytosol. ATP:nicotinamide-nucleotide adenylyltransferase (EC 2.7.7.18), no gene assigned.
- H+ + PRPP + Quinolinate -> PPi + CO2 + Nicotinate ribonucleotide in the cytosol. Nicotinate-nucleotide:pyrophosphate phosphoribosyltransferase (carboxylating) (EC 2.4.2.19), no gene assigned.
- ATP + Nicotinate ribonucleotide <-> PPi + Deamido-NAD in the cytosol. ATP:nicotinamide-nucleotide adenylyltransferase (EC 2.7.7.18), no gene assigned.
- NH3 + ATP + Deamido-NAD -> PPi + 2 H+ + AMP + NAD in the cytosol. deamido-NAD+:ammonia ligase (AMP-forming) (EC 6.3.5.1), no gene assigned.
- H2O + ATP + Deamido-NAD + L-Glutamine -> PPi + 2 H+ + AMP + NAD + L-Glutamate in the cytosol. Deamido-NAD+:L-glutamine amido-ligase (AMP-forming) (EC 6.3.5.1), no gene assigned.